One subsystem of 2702.330 (emmamglass/Gardnerella_Pangenome), a genome-scale metabolic model of Gardnerella vaginalis: 4 reactions and 2 genes.
The model file names no subsystems; reactions are grouped by the subsystem or pathway that their identifiers have in BiGG, VMH, KEGG or MetaCyc, so a group may be only a fragment of its pathway.
The model names genes by KEGG entries, such as abs:AZOBR_p1130155. These are probably homologs, not this organism's own genes.

- Aldophosphamide + GSH <-> 4-Glutathionyl cyclophosphamide + H2O in the cytosol. 4-Glutathionyl Cyclophosphamide Hydrolase (EC 2.5.1.18), encoded by abs:AZOBR_p1130155.
- 2-Phenyl-1,3-propanediol monocarbamate + NAD <-> 3-Carbamoyl-2-phenylpropionaldehyde + NADH + H+ in the cytosol. 2-phenyl-1,3-propanediol monocarbamate:NAD+ oxidoreductase (EC 1.1.1.1), encoded by gvg:HMPREF0421_20841.
- 4-Hydroxy-5-phenyltetrahydro-1,3-oxazin-2-one + NAD -> 5-Phenyl-1,3-oxazinane-2,4-dione + NADH + H+ in the cytosol. 4-hydroxy-5-phenyltetrahydro-1,3-oxazin-2-one:NAD+ oxidoreductase (EC 1.1.1.1), encoded by gvg:HMPREF0421_20841.
- NADH + H+ + Aldophosphamide <-> Alcophosphamide + NAD in the cytosol. alcophosphamide:NAD+ oxidoreductase (EC 1.1.1.1), encoded by gvg:HMPREF0421_20841.

Genes: abs:AZOBR_p1130155, gvg:HMPREF0421_20841

Subsystem: Drug metabolism - cytochrome P450